Riboflavin metabolism in Mycobacterium tuberculosis (strain KZN 1435 / MDR)
Subsystem of Path2Models BMID000000140450, a genome-scale metabolic model of Mycobacterium tuberculosis (strain KZN 1435 / MDR). It holds 12 reactions and 13 genes.
The model assigns no subsystems; reactions are grouped by the KEGG pathway of their KEGG reaction, so a group may be only a fragment of its pathway. Arrows are two-way because the pipeline did not curate directions.

reaction | equation | compartment | EC | gene rule | PMID
ATP:FMN adenylyltransferase | H(+) + ATP + flavin mononucleotide <=> diphosphate(3-) + FAD | intracellular | 2.7.7.2 | TBMG_01188 or MetaCyc_GH8E_1231_MONOMER | -
GTP 7,8-8,9-dihydrolase (diphosphate-forming) | 3 H2O + GTP <=> 2 H(+) + diphosphate(3-) + formate + 2,5-diamino-4-hydroxy-6-(5-phosphonatoribosylamino)pyrimidine(3-) | intracellular | 3.5.4.25 | TBMG_02052 or TBMG_02565 or MetaCyc_GH8E_2651_MONOMER | -
2,5-Diamino-6-hydroxy-4-(5-phosphoribosylamino)-pyrimidine 2-aminohydrolase | H(+) + H2O + 2,5-diamino-4-hydroxy-6-(5-phosphonatoribosylamino)pyrimidine(3-) <=> NH4(+) + 5-amino-6-(5-phospho-D-ribosylamino)uracil | intracellular | 3.5.4.26 | TBMG_02571 or MetaCyc_GH8E_2657_MONOMER | -
5-amino-6-(5-phosphoribitylamino)uracil:NADP+ 1'-oxidoreductase | H(+) + 5-amino-6-(5-phospho-D-ribosylamino)uracil + NADPH <=> 5-amino-6-(5-phospho-D-ribitylamino)uracil + NADP(+) | intracellular | 1.1.1.193 | TBMG_02571 or MetaCyc_GH8E_2657_MONOMER | -
R07280 | 5-amino-6-(D-ribitylamino)uracil + phosphate <=> 5-amino-6-(5-phospho-D-ribitylamino)uracil + H2O | intracellular | 3.1.3.- | - | -
D-ribulose 5-phosphate formate-lyase (L-3,4-dihydroxybutan-2-one 4-phosphate-forming) | H(+) + 1-deoxy-L-glycero-tetrulose 4-phosphate + formate <=> D-ribulose 5-phosphate(2-) | intracellular | 4.1.99.12 | TBMG_02052 or TBMG_02565 or MetaCyc_GH8E_2651_MONOMER | -
riboflavin-5-phosphate phosphohydrolase (acid optimum) | H2O + flavin mononucleotide <=> riboflavin + phosphate | intracellular | 3.1.3.-, 3.1.3.2 | TBMG_03358 | -
ATP:riboflavin 5'-phosphotransferase | H(+) + flavin mononucleotide + ADP <=> riboflavin + ATP | intracellular | 2.7.1.26 | TBMG_01188 or MetaCyc_GH8E_1231_MONOMER | -
6,7-Dimethyl-8-(1-D-ribityl)lumazine:6,7-dimethyl-8-(1-D-ribityl)lumazine 2,3-butanediyltransferase | H(+) + riboflavin + 5-amino-6-(D-ribitylamino)uracil <=> H(+) + 2 6,7-dimethyl-8-(1-D-ribityl)lumazine | intracellular | 2.5.1.9 | TBMG_02568 or MetaCyc_GH8E_2654_MONOMER | -
5-amino-6-(D-ribitylamino)uracil butanedionetransferase | H(+) + 6,7-dimethyl-8-(1-D-ribityl)lumazine + 2 H2O + phosphate <=> H(+) + 1-deoxy-L-glycero-tetrulose 4-phosphate + 5-amino-6-(D-ribitylamino)uracil | intracellular | 2.5.1.78, 2.5.1.9 | TBMG_02564 or MetaCyc_GH8E_2650_MONOMER | -
CTP:riboflavin 5'-phosphotransferase | H(+) + CDP + flavin mononucleotide <=> riboflavin + CTP(3-) | intracellular | 2.7.1.161 | TBMG_01188 | -
R09083 | 5,6-dimethylbenzimidazole + H2O + D-erythrose 4-phosphate(2-) <=> FMNH2 + dioxygen | intracellular | 1.14.99.40 | TBMG_00310 | -

Genes: TBMG_02052, TBMG_02565, MetaCyc_GH8E_2651_MONOMER, TBMG_01188, MetaCyc_GH8E_1231_MONOMER, TBMG_03358, TBMG_02571, MetaCyc_GH8E_2657_MONOMER, TBMG_02564, MetaCyc_GH8E_2650_MONOMER, TBMG_02568, MetaCyc_GH8E_2654_MONOMER, TBMG_00310